# Cardiolipin Biosynthesis CL(i-15:0/21:0/23:0/25:0) (SMP0253193, PW254961)

Organism: Homo sapiens
Category: Metabolite Pathway / Metabolic

## Reactions among these elements
1. Dihydroxyacetone phosphate + NADH => Glycerol 3-phosphate + NAD; catalysed by Glycerol-3-phosphate dehydrogenase [NAD(+)], cytoplasmic (GPD1)
2. Isopentadecanoyl-CoA + Glycerol 3-phosphate => Coenzyme A + LysoPA(i-15:0/0:0); catalysed by Glycerol-3-phosphate acyltransferase

## Proteins
Glycerol-3-phosphate dehydrogenase [NAD(+)], cytoplasmic (GPD1, P21695); 1-Acyl-sn-glycerol-3-phosphate acyltransferase epsilon (AGPAT5, Q9NUQ2); Phosphatidate cytidylyltransferase 2 (CDS2, O95674); CDP-diacylglycerol--glycerol-3-phosphate 3-phosphatidyltransferase, mitochondrial (PGS1, Q32NB8); Phosphatidylglycerophosphatase and protein-tyrosine phosphatase 1 (PTPMT1, Q8WUK0); Cardiolipin synthase (CRLS1, Q9UJA2); Glycerol-3-phosphate acyltransferase

## Genes in the diagram
GPAM

## Metabolites
Coenzyme A; Cytidine monophosphate; Cytidine triphosphate; Dihydroxyacetone phosphate; Glycerol 3-phosphate; Heneicosanoyl-CoA; Hydrogen Ion; Isopentadecanoyl-CoA; LysoPA(i-15:0/0:0); NAD; NADH; PG(16:0/16:0); Phosphate; Pyrophosphate; Water

## Summary
Cardiolipin (CL) is an important component of the inner mitochondrial membrane where it constitutes about 20% of the total lipid composition. It is essential for the optimal function of numerous enzymes that are involved in mitochondrial energy metabolism (Wikipedia). Cardiolipin biosynthesis occurs mainly in the mitochondria, but there also exists an alternative synthesis route for CDP-diacylglycerol that takes place in the endoplasmic reticulum. This second route may supplement this pathway. All membrane-localized enzymes are coloured dark green in the image. First, dihydroxyacetone phosphate (or glycerone phosphate) from glycolysis is used by the cytosolic enzyme glycerol-3-phosphate dehydrogenase [NAD(+)] to synthesize sn-glycerol 3-phosphate. Second, the mitochondrial outer membrane enzyme glycerol-3-phosphate acyltransferase esterifies an acyl-group to the sn-1 position of sn-glycerol 3-phosphate to form 1-acyl-sn-glycerol 3-phosphate (lysophosphatidic acid or LPA). Third, the enzyme 1-acyl-sn-glycerol-3-phosphate acyltransferase converts LPA into phosphatidic acid (PA or 1,2-diacyl-sn-glycerol 3-phosphate) by esterifying an acyl-group to the sn-2 position of the glycerol backbone. PA is then transferred to the inner mitochondrial membrane to continue cardiolipin synthesis. Fourth, magnesium-dependent phosphatidate cytidylyltransferase catalyzes the conversion of PA into CDP-diacylglycerol. Fifth, CDP-diacylglycerol--glycerol-3-phosphate 3-phosphatidyltransferase synthesizes phosphatidylglycerophosphate (PGP). Sixth, phosphatidylglycerophosphatase and protein-tyrosine phosphatase dephosphorylates PGP to form phosphatidylglycerol (PG). Last, cardiolipin synthase catalyzes the synthesis of cardiolipin by transferring a phosphatidyl group from a second CDP-diacylglycerol to PG. It requires a divalent metal cation cofactor.

## References
PMID 16678169, PMID 21173190, PMID 22409430, PMID 16460752, PMID 24549054, PMID 7772607, PMID 14702039, PMID 17974005